filtered-Reactions.tbl (DriesClose/Validation-PaRMMoSaHN): fatty acid biosynthesis initiation (type I)
Organism: an organism or community that the file does not name
35 reactions and 9 genes.

reaction | equation | compartment | EC | gene rule | PMID
Acetyl-CoA:carbon-dioxide ligase (ADP-forming) | ATP + Acetyl-CoA + H2CO3 → Phosphate + H+ + ADP + Malonyl-CoA | cytosol | 6.4.1.2 | MAHDIM_04645 and MAHDIM_04650 | -
Malonyl-CoA:[acyl-carrier-protein] S-malonyltransferase | Malonyl-CoA + ACP → CoA + Malonyl-acyl-carrierprotein- | cytosol | 2.3.1.39 | MAHDIM_04390 or MAHDIM_04615 | -
Octanoyl-[acyl-carrier protein]:malonyl-[acyl-carrier-protein] C-acyltransferase (decarboxylating) | H+ + Octanoyl-ACP + Malonyl-acyl-carrierprotein- → CO2 + 3-oxodecanoyl-acp + ACP | cytosol | 2.3.1.180 | MAHDIM_04390 or MAHDIM_04605 or MAHDIM_04625 | -
(3R)-3-Hydroxydecanoyl-[acyl-carrier-protein]:NADP+ oxidoreductase | H+ + NADPH + 3-oxodecanoyl-acp → NADP + (R)-3-Hydroxydecanoyl-[acyl-carrier protein] | cytosol | 2.3.1.86 | MAHDIM_04390 | -
(3R)-3-Hydroxybutanoyl-[acyl-carrier-protein] hydro-lyase | (R)-3-Hydroxydecanoyl-[acyl-carrier protein] ⇌ H2O + (2E)-Decenoyl-[acp] | cytosol | 4.2.1.59, 4.2.1.58, 4.2.1.60, 4.2.1.61 | MAHDIM_03190 or MAHDIM_04390 or MAHDIM_04635 | -
Decanoyl-[acyl-carrier protein]:malonyl-CoA C-acyltransferase(decarboxylating, oxoacyl- and enoyl-reducing) | H+ + NADH + (2E)-Decenoyl-[acp] → NAD + Decanoyl-ACP | cytosol | 1.3.1.9 | MAHDIM_03195 or MAHDIM_04390 | -
Decanoyl-[acyl-carrier protein]:malonyl-[acyl-carrier-protein] C-acyltransferase (decarboxylating) | H+ + Decanoyl-ACP + Malonyl-acyl-carrierprotein- → CO2 + 3-oxododecanoyl-acp + ACP | cytosol | 2.3.1.180 | MAHDIM_04390 or MAHDIM_04605 or MAHDIM_04625 | -
(3R)-3-Hydroxydodecanoyl-[acyl-carrier-protein]:NADP+ oxidoreductase | NADP + D-3-Hydroxydodecanoyl-[acp] ⇌ H+ + NADPH + 3-oxododecanoyl-acp | cytosol | 2.3.1.86 | MAHDIM_04390 | -
acetyl-CoA:[acyl-carrier-protein] S-acetyltransferase | Acetyl-CoA + ACP ⇌ CoA + Acetyl-ACP | cytosol | 2.3.1.180 | MAHDIM_04390 or MAHDIM_04605 | -
Acyl-[acyl-carrier-protein]:malonyl-[acyl-carrier-protein] C-acyltransferase (decarboxylating) | H+ + Malonyl-acyl-carrierprotein- + Acetyl-ACP → CO2 + Acetoacetyl-ACP + ACP | cytosol | 2.3.1.180 | MAHDIM_04390 or MAHDIM_04605 or MAHDIM_04625 | -
(3R)-3-Hydroxybutanoyl-[acyl-carrier protein]:NADP+ oxidoreductase | NADP + (R)-3-Hydroxybutanoyl-[acyl-carrier protein] ⇌ H+ + NADPH + Acetoacetyl-ACP | cytosol | 2.3.1.86 | MAHDIM_04390 | -
Decanoyl-[acyl-carrier protein]:malonyl-CoA C-acyltransferase(decarboxylating, oxoacyl- and enoyl-reducing and thioester-hydrolysing) | H+ + NADPH + (2E)-Decenoyl-[acp] → NADP + Decanoyl-ACP | cytosol | 1.3.1.39, 1.3.1.10 | MAHDIM_03195 or MAHDIM_04390 | -
Tetradecanoyl-[acyl-carrier protein]:malonyl-[acyl-carrier-protein] C-acyltransferase (decarboxylating) | H+ + Myristoyl-ACP + Malonyl-acyl-carrierprotein- → CO2 + 3-oxohexadecanoyl-acp + ACP | cytosol | 2.3.1.180 | MAHDIM_04390 or MAHDIM_04605 or MAHDIM_04625 | -
(3R)-3-Hydroxypalmitoyl-[acyl-carrier-protein]:NADP+ oxidoreductase | NADP + R-3-hydroxypalmitoyl-acyl-carrierprotein- ⇌ H+ + NADPH + 3-oxohexadecanoyl-acp | cytosol | 2.3.1.86 | MAHDIM_04390 | -
dodecanoyl-[acyl-carrier-protein]:malonyl-[acyl-carrier-protein] C-acyltransferase (decarboxylating) | H+ + Dodecanoyl-ACP + Malonyl-acyl-carrierprotein- → CO2 + 3-oxotetradecanoyl-acp + ACP | cytosol | 2.3.1.180 | MAHDIM_04390 or MAHDIM_04605 or MAHDIM_04625 | -
(3R)-3-Hydroxytetradecanoyl-[acyl-carrier-protein]:NADP+ oxidoreductase | NADP + HMA ⇌ H+ + NADPH + 3-oxotetradecanoyl-acp | cytosol | 2.3.1.86 | MAHDIM_04390 | -
butyryl-[acyl-carrier protein]:malonyl-[acyl-carrier-protein] C-acyltransferase (decarboxylating) | H+ + Butyryl-ACP + Malonyl-acyl-carrierprotein- → CO2 + 3-Oxohexanoyl-[acp] + ACP | cytosol | 2.3.1.180 | MAHDIM_04390 or MAHDIM_04605 or MAHDIM_04625 | -
(3R)-3-Hydroxyhexanoyl-[acyl-carrier-protein]:NADP+ oxidoreductase | NADP + D-3-Hydroxyhexanoyl-[acp] ⇌ H+ + NADPH + 3-Oxohexanoyl-[acp] | cytosol | 2.3.1.86 | MAHDIM_04390 | -
hexanoyl-[acyl-carrier protein]:malonyl-[acyl-carrier-protein] C-acyltransferase (decarboxylating) | H+ + Hexanoyl-ACP + Malonyl-acyl-carrierprotein- → CO2 + 3-oxooctanoyl-acp + ACP | cytosol | 2.3.1.180 | MAHDIM_04390 or MAHDIM_04605 or MAHDIM_04625 | -
(3R)-3-Hydroxyoctanoyl-[acyl-carrier-protein]:NADP+ oxidoreductase | NADP + (R)-3-Hydroxyoctanoyl-[acyl-carrier protein] ⇌ H+ + NADPH + 3-oxooctanoyl-acp | cytosol | 2.3.1.86 | MAHDIM_04390 | -
Butyryl-[acyl-carrier protein]:malonyl-CoA C-acyltransferase(decarboxylating, oxoacyl- and enoyl-reducing) | H+ + NADH + But-2-enoyl-[acyl-carrier protein] → NAD + Butyryl-ACP | cytosol | 1.3.1.9 | MAHDIM_03195 or MAHDIM_04390 | -
Dodecanoyl-[acyl-carrier protein]:malonyl-CoA C-acyltransferase(decarboxylating, oxoacyl- and enoyl-reducing) | H+ + NADH + (2E)-Dodecenoyl-[acp] → NAD + Dodecanoyl-ACP | cytosol | 1.3.1.9 | MAHDIM_03195 or MAHDIM_04390 | -
(3R)-3-Hydroxybutanoyl-[acyl-carrier-protein] hydro-lyase | D-3-Hydroxyhexanoyl-[acp] ⇌ H2O + (2E)-Hexenoyl-[acp] | cytosol | 4.2.1.59, 4.2.1.58, 4.2.1.60, 4.2.1.61 | MAHDIM_03190 or MAHDIM_04390 or MAHDIM_04635 | -
Hexanoyl-[acyl-carrier protein]:malonyl-CoA C-acyltransferase(decarboxylating, oxoacyl- and enoyl-reducing) | H+ + NADH + (2E)-Hexenoyl-[acp] → NAD + Hexanoyl-ACP | cytosol | 1.3.1.9 | MAHDIM_03195 or MAHDIM_04390 | -
Hexanoyl-[acyl-carrier protein]:oxoacyl- and enoyl-reducing and thioester-hydrolysing) | H+ + NADPH + (2E)-Hexenoyl-[acp] → NADP + Hexanoyl-ACP | cytosol | 1.3.1.10, 1.3.1.104, 1.3.1.39 | MAHDIM_03195 or MAHDIM_04390 | -
(3R)-3-Hydroxypalmitoyl-[acyl-carrier-protein] hydro-lyase | R-3-hydroxypalmitoyl-acyl-carrierprotein- ⇌ H2O + (2E)-Hexadecenoyl-[acp] | cytosol | 4.2.1.59, 4.2.1.58, 4.2.1.60, 4.2.1.61 | MAHDIM_03190 or MAHDIM_04390 or MAHDIM_04635 | -
Hexadecanoyl-[acyl-carrier protein]:malonyl-CoA C-acyltransferase(decarboxylating, oxoacyl- and enoyl-reducing) | H+ + NADH + (2E)-Hexadecenoyl-[acp] → NAD + hexadecanoyl-acp | cytosol | 1.3.1.9 | MAHDIM_03195 or MAHDIM_04390 | -
Hexadecanoyl-[acyl-carrier protein:malonyl-CoA C-acyltransferase(decarboxylating, oxoacyl- and enoyl-reducing and thioester-hydrolysing) | H+ + NADPH + (2E)-Hexadecenoyl-[acp] → NADP + hexadecanoyl-acp | cytosol | 1.3.1.39, 1.3.1.10 | MAHDIM_03195 or MAHDIM_04390 | -
(3R)-3-Hydroxybutanoyl-[acyl-carrier-protein] hydro-lyase | (R)-3-Hydroxyoctanoyl-[acyl-carrier protein] → H2O + (2E)-Octenoyl-[acp] | cytosol | 4.2.1.59, 4.2.1.58, 4.2.1.60, 4.2.1.61 | MAHDIM_03190 or MAHDIM_04390 or MAHDIM_04635 | -
Octanoyl-[acyl-carrier protein]:malonyl-CoA C-acyltransferase(decarboxylating, oxoacyl- and enoyl-reducing) | H+ + NADH + (2E)-Octenoyl-[acp] → NAD + Octanoyl-ACP | cytosol | 1.3.1.9 | MAHDIM_03195 or MAHDIM_04390 | -
Octanoyl-[acyl-carrier protein]:malonyl-CoA C-acyltransferase(decarboxylating, oxoacyl- and enoyl-reducing and thioester-hydrolysing) | H+ + NADPH + (2E)-Octenoyl-[acp] → NADP + Octanoyl-ACP | cytosol | 1.3.1.10, 1.3.1.104, 1.3.1.39 | MAHDIM_03195 or MAHDIM_04390 | -
(3R)-3-Hydroxypalmitoyl-[acyl-carrier-protein] hydro-lyase | HMA ⇌ H2O + (2E)-Tetradecenoyl-[acp] | cytosol | 4.2.1.59, 4.2.1.58, 4.2.1.60, 4.2.1.61 | MAHDIM_03190 or MAHDIM_04390 or MAHDIM_04635 | -
Tetradecanoyl-[acyl-carrier protein]:malonyl-CoA C-acyltransferase(decarboxylating, oxoacyl- and enoyl-reducing) | H+ + NADH + (2E)-Tetradecenoyl-[acp] → NAD + Myristoyl-ACP | cytosol | 1.3.1.9 | MAHDIM_03195 or MAHDIM_04390 | -
Tetradecanoyl-[acyl-carrier protein]:malonyl-CoA C-acyltransferase(decarboxylating, oxoacyl- and enoyl-reducing and thioester-hydrolysing) | H+ + NADPH + (2E)-Tetradecenoyl-[acp] → NADP + Myristoyl-ACP | cytosol | 1.3.1.39, 1.3.1.10 | MAHDIM_03195 or MAHDIM_04390 | -
Dodecanoyl-[acyl-carrier protein]: malonyl-CoA C-acyltransferase(decarboxylating, oxoacyl- and enoyl-reducing and thioester-hydrolysing) | H+ + NADPH + (2E)-Dodecenoyl-[acp] → NADP + Dodecanoyl-ACP | cytosol | 1.3.1.10, 1.3.1.104, 1.3.1.39 | MAHDIM_03195 or MAHDIM_04390 | -

Genes: MAHDIM_04645, MAHDIM_04650, MAHDIM_03195, MAHDIM_04390, MAHDIM_03190, MAHDIM_04635, MAHDIM_04605, MAHDIM_04625, MAHDIM_04615